Cardiolipin Biosynthesis CL(15:0/18:2(9Z,11Z)/23:0/a-25:0) (SMP0299993)

Organism: Mus musculus
Category: Metabolite Pathway / Metabolic

Summary
Cardiolipin (CL) is an important component of the inner mitochondrial membrane where it constitutes about 20% of the total lipid composition. It is essential for the optimal function of numerous enzymes that are involved in mitochondrial energy metabolism (Wikipedia). Cardiolipin biosynthesis occurs mainly in the mitochondria, but there also exists an alternative synthesis route for CDP-diacylglycerol that takes place in the endoplasmic reticulum. This second route may supplement this pathway. All membrane-localized enzymes are coloured dark green in the image. First, dihydroxyacetone phosphate (or glycerone phosphate) from glycolysis is used by the cytosolic enzyme glycerol-3-phosphate dehydrogenase [NAD(+)] to synthesize sn-glycerol 3-phosphate. Second, the mitochondrial outer membrane enzyme glycerol-3-phosphate acyltransferase esterifies an acyl-group to the sn-1 position of sn-glycerol 3-phosphate to form 1-acyl-sn-glycerol 3-phosphate (lysophosphatidic acid or LPA). Third, the enzyme 1-acyl-sn-glycerol-3-phosphate acyltransferase converts LPA into phosphatidic acid (PA or 1,2-diacyl-sn-glycerol 3-phosphate) by esterifying an acyl-group to the sn-2 position of the glycerol backbone. PA is then transferred to the inner mitochondrial membrane to continue cardiolipin synthesis. Fourth, magnesium-dependent phosphatidate cytidylyltransferase catalyzes the conversion of PA into CDP-diacylglycerol. Fifth, CDP-diacylglycerol--glycerol-3-phosphate 3-phosphatidyltransferase synthesizes phosphatidylglycerophosphate (PGP). Sixth, phosphatidylglycerophosphatase and protein-tyrosine phosphatase dephosphorylates PGP to form phosphatidylglycerol (PG). Last, cardiolipin synthase catalyzes the synthesis of cardiolipin by transferring a phosphatidyl group from a second CDP-diacylglycerol to PG. It requires a divalent metal cation cofactor.

References
PMID 3027100, PMID 3755721, PMID 3015943, PMID 1721057, PMID 16682971, PMID 16141072